Pathway: Biosynthesis of secondary metabolites - Halomicrobium sp. LC1Hm (part 2 of 2)
KEGG pathway hall01110
Organism: Halomicrobium sp. LC1Hm (Prokaryotes > Archaea > Methanobacteriota > Halomicrobium)
The steps and any description are KEGG's general ones. This genome's genes are matched to them by orthology.

Further reactions
6,7-Dimethyl-8-(D-ribityl)lumazine <=> Riboflavin. 2 6,7-Dimethyl-8-(D-ribityl)lumazine <=> Riboflavin + 5-Amino-6-(1-D-ribitylamino)uracil (R00066, EC 2.5.1.9). Catalysed by riboflavin synthase: ribE (LC1Hm_3033).
FMN <=> FAD. ATP + FMN <=> Diphosphate + FAD (R00161, EC 2.7.7.2). Catalysed by FAD synthetase: tagD (LC1Hm_1230).
D-Mannose 6-phosphate <=> D-Mannose 1-phosphate (R01818, EC 5.4.2.8). Catalysed by phosphomannomutase / phosphoglucomutase: manB (LC1Hm_0288).
D-Mannose 1-phosphate <=> GDP-mannose. GTP + D-Mannose 1-phosphate <=> Diphosphate + GDP-mannose (R00885, EC 2.7.7.13). Catalysed by mannose-1-phosphate guanylyltransferase: manC (LC1Hm_0209).
Indoleglycerol phosphate <=> Indole. Indoleglycerol phosphate <=> Indole + D-Glyceraldehyde 3-phosphate (R02340, EC 4.2.1.20). Catalysed by tryptophan synthase alpha chain: trpA; tryptophan synthase beta chain: trpB, trpB2.
L-Methionine <=> S-Adenosyl-L-methionine. Orthophosphate + Diphosphate + S-Adenosyl-L-methionine <=> ATP + L-Methionine + H2O (R00177, EC 2.5.1.6). Catalysed by S-adenosylmethionine synthetase: metK (LC1Hm_1512).
D-Glucose 1-phosphate <=> dTDP-glucose. dTTP + D-Glucose 1-phosphate <=> Diphosphate + dTDP-glucose (R02328, EC 2.7.7.24). Catalysed by glucose-1-phosphate thymidylyltransferase: gcd1 (LC1Hm_0675), aglF (LC1Hm_0976), gcd1-2 (LC1Hm_2235); UDP-N-acetylglucosamine diphosphorylase / glucose-1-phosphate thymidylyltransferase / UDP-N-acetylgalactosamine diphosphorylase / glucosamine-1-phosphate N-acetyltransferase / galactosamine-1-phosphate N-acetyltransferase: LC1Hm_1393.
L-Arogenate <=> L-Phenylalanine. L-Arogenate <=> L-Phenylalanine + H2O + CO2 (R00691, EC 4.2.1.51). Catalysed by prephenate dehydratase: pheA2.
trans,trans-Farnesyl diphosphate <=> di-trans,poly-cis-Undecaprenyl diphosphate. trans,trans-Farnesyl diphosphate + 8 Isopentenyl diphosphate <=> di-trans,poly-cis-Undecaprenyl diphosphate + 8 Diphosphate (R06447, EC 2.5.1.31). Catalysed by undecaprenyl diphosphate synthase: uppS2 (LC1Hm_0767).
Acetyl-CoA <=> Malonyl-CoA. ATP + Acetyl-CoA + HCO3- <=> ADP + Orthophosphate + Malonyl-CoA (R00742, EC 6.4.1.2). Catalysed by acetyl-CoA/propionyl-CoA/long-chain acyl-CoA carboxylase, biotin carboxylase, biotin carboxyl carrier protein: pccA (LC1Hm_1915); acetyl-CoA/propionyl-CoA carboxylase carboxyl transferase subunit: pccB (LC1Hm_1537), pccB2 (LC1Hm_1913); acetyl-CoA/propionyl-CoA carboxylase, PccX subunit: LC1Hm_1536.
Acetaldehyde <=> Acetate. Acetaldehyde + NAD+ + H2O <=> Acetate + NADH + H+ (R00710, EC 1.2.1.3). Catalysed by aldehyde dehydrogenase (NAD+): putA3 (LC1Hm_1479).
Acetate <=> Acetyl-CoA. ATP + Acetate + CoA <=> AMP + Diphosphate + Acetyl-CoA (R00235, EC 6.2.1.1). Catalysed by acetyl-CoA synthetase: acs (LC1Hm_1385), acs2 (LC1Hm_1661).
Propanoyl-CoA + Acetyl-CoA <=> 2-Methylacetoacetyl-CoA. Propanoyl-CoA + Acetyl-CoA <=> CoA + 2-Methylacetoacetyl-CoA (R00927, EC 2.3.1.16). Catalysed by acetyl-CoA acyltransferase: fadA.
cis-beta-D-Glucosyl-2-hydroxycinnamate <=> cis-2-Hydroxycinnamate. cis-beta-D-Glucosyl-2-hydroxycinnamate + H2O <=> cis-2-Hydroxycinnamate + D-Glucose (R04998, EC 3.2.1.21). Catalysed by beta-glucosidase: bglX (LC1Hm_1210), bglX2 (LC1Hm_2617).
Malonyl-CoA <=> Dodecanoyl-[acyl-carrier protein]. Malonyl-CoA + Acetyl-CoA <=> Dodecanoyl-[acyl-carrier protein] (R11671). Catalysed by 3-oxoacyl-[acyl-carrier protein] reductase: fabG (LC1Hm_0043), fabG2 (LC1Hm_0211), fabG3 (LC1Hm_0238), fabG8 (LC1Hm_1538).
L-Aspartate <=> Oxaloacetate. L-Aspartate + 2-Oxoglutarate <=> Oxaloacetate + L-Glutamate (R00355, EC 2.6.1.1). Catalysed by aspartate aminotransferase: aspB, aspB2, aspB3.
Glycerone phosphate <=> sn-Glycerol 1-phosphate. sn-Glycerol 1-phosphate + NAD+ <=> Glycerone phosphate + NADH + H+ (R05679, EC 1.1.1.261). Catalysed by glycerol-1-phosphate dehydrogenase [NAD(P)+]: egsA (LC1Hm_2485).
sn-Glycerol 1-phosphate <=> 3-(O-Geranylgeranyl)-sn-glycerol 1-phosphate. Geranylgeranyl diphosphate + sn-Glycerol 1-phosphate <=> Diphosphate + 3-(O-Geranylgeranyl)-sn-glycerol 1-phosphate (R04158, EC 2.5.1.41). Catalysed by phosphoglycerol geranylgeranyltransferase: pcrB (LC1Hm_2400).
2,3-Bis-(O-geranylgeranyl)-sn-glycerol 1-phosphate <=> CDP-2,3-bis-(O-geranylgeranyl)-sn-glycerol. CTP + 2,3-Bis-(O-geranylgeranyl)-sn-glycerol 1-phosphate <=> Diphosphate + CDP-2,3-bis-(O-geranylgeranyl)-sn-glycerol (R08966, EC 2.7.7.67). Catalysed by CDP-2,3-bis-(O-geranylgeranyl)-sn-glycerol synthase: cdsA (LC1Hm_0133).
CDP-2,3-bis-(O-geranylgeranyl)-sn-glycerol <=> 2,3-Bis-(O-geranylgeranyl)-sn-glycero-1-phospho-L-serine. CDP-2,3-bis-(O-geranylgeranyl)-sn-glycerol + L-Serine <=> CMP + 2,3-Bis-(O-geranylgeranyl)-sn-glycero-1-phospho-L-serine (R10255, EC 2.7.8.38). Catalysed by archaetidylserine synthase: pssA (LC1Hm_1749).
2,3-Bis-(O-geranylgeranyl)-sn-glycerol 1-phosphate <=> 2,3-Bis-(O-phytanyl)-sn-glycerol 1-phosphate. 2,3-Bis-(O-phytanyl)-sn-glycerol 1-phosphate + 8 NAD+ <=> 2,3-Bis-(O-geranylgeranyl)-sn-glycerol 1-phosphate + 8 NADH + 8 H+ (R10325, EC 1.3.1.101). Catalysed by digeranylgeranylglycerophospholipid reductase: LC1Hm_1280, fixC (LC1Hm_1619), fixC3 (LC1Hm_2428), fixC4 (LC1Hm_2469).
2,3-Bis-(O-geranylgeranyl)-sn-glycerol 1-phosphate <=> 2,3-Bis-(O-phytanyl)-sn-glycerol 1-phosphate. 2,3-Bis-(O-phytanyl)-sn-glycerol 1-phosphate + 8 NADP+ <=> 2,3-Bis-(O-geranylgeranyl)-sn-glycerol 1-phosphate + 8 NADPH + 8 H+ (R10326, EC 1.3.1.101). Catalysed by digeranylgeranylglycerophospholipid reductase: LC1Hm_1280, fixC, fixC3, fixC4.
2,3-Bis-(O-geranylgeranyl)-sn-glycerol 1-phosphate <=> 2,3-Bis-(O-phytanyl)-sn-glycerol 1-phosphate. 2,3-Bis-(O-phytanyl)-sn-glycerol 1-phosphate + Acceptor <=> 2,3-Bis-(O-geranylgeranyl)-sn-glycerol 1-phosphate + Reduced acceptor (R10331, EC 1.3.7.11). Catalysed by digeranylgeranylglycerophospholipid reductase: LC1Hm_1280, fixC, fixC3, fixC4.
Glycerone phosphate <=> sn-Glycerol 1-phosphate. sn-Glycerol 1-phosphate + NADP+ <=> Glycerone phosphate + NADPH + H+ (R05680, EC 1.1.1.261). Catalysed by glycerol-1-phosphate dehydrogenase [NAD(P)+]: egsA.
Pyruvate <=> Phosphoenolpyruvate. ATP + Pyruvate + H2O <=> AMP + Phosphoenolpyruvate + Orthophosphate (R00199, EC 2.7.9.2). Catalysed by pyruvate, water dikinase: ppsA (LC1Hm_2416).
Pyruvate <=> Phosphoenolpyruvate. ATP + Pyruvate <=> ADP + Phosphoenolpyruvate (R00200, EC 2.7.1.40). Catalysed by pyruvate kinase: pyk (LC1Hm_1836).
Pyruvate <=> Acetyl-CoA. Pyruvate + CoA + NAD+ <=> Acetyl-CoA + CO2 + NADH + H+ (R00209, EC 1.2.1.104). Catalysed by pyruvate dehydrogenase E1 component subunit alpha: pdhA (LC1Hm_3183); pyruvate dehydrogenase E1 component subunit beta: pdhB (LC1Hm_3184); dihydrolipoyl dehydrogenase: lpd; pyruvate dehydrogenase E2 component (dihydrolipoyllysine-residue acetyltransferase): pdhC (LC1Hm_3185).
Pyruvate <=> Acetyl-CoA. 2 Reduced ferredoxin + Acetyl-CoA + CO2 + 2 H+ <=> 2 Oxidized ferredoxin + Pyruvate + CoA (R01196, EC 1.2.7.1, 1.2.7.11). Catalysed by pyruvate ferredoxin oxidoreductase alpha subunit: porA (LC1Hm_1668); pyruvate ferredoxin oxidoreductase beta subunit: porB (LC1Hm_1667); 2-oxoglutarate/2-oxoacid ferredoxin oxidoreductase subunit alpha: porA2 (LC1Hm_2326); 2-oxoglutarate/2-oxoacid ferredoxin oxidoreductase subunit beta: porB2 (LC1Hm_2325).
Sinapyl alcohol <=> Syringyl lignin (R03919, EC 1.11.1.21). Catalysed by catalase-peroxidase: katG (LC1Hm_3253).
L-Tyrosine <=> 3-(4-Hydroxyphenyl)pyruvate. L-Tyrosine + 2-Oxoglutarate <=> 3-(4-Hydroxyphenyl)pyruvate + L-Glutamate (R00734, EC 2.6.1.1, 2.6.1.9). Catalysed by aspartate aminotransferase: aspB, aspB2, aspB3; histidinol-phosphate aminotransferase: hisC.
L-Tyrosine <=> Tyramine. L-Tyrosine <=> Tyramine + CO2 (R00736, EC 4.1.1.25). Catalysed by tyrosine decarboxylase / aspartate 1-decarboxylase: mfnA.
Coniferyl alcohol <=> Guaiacyl lignin (R02596, EC 1.11.1.21). Catalysed by catalase-peroxidase: katG.
4-Coumaryl alcohol <=> p-Hydroxyphenyl lignin (R04007, EC 1.11.1.21). Catalysed by catalase-peroxidase: katG.
2-Oxoglutarate <=> Succinyl-CoA. 2 Reduced ferredoxin + Succinyl-CoA + CO2 + 2 H+ <=> 2 Oxidized ferredoxin + 2-Oxoglutarate + CoA (R01197, EC 1.2.7.11, 1.2.7.3). Catalysed by 2-oxoglutarate/2-oxoacid ferredoxin oxidoreductase subunit alpha: porA2; 2-oxoglutarate/2-oxoacid ferredoxin oxidoreductase subunit beta: porB2.
2-Oxoglutarate <=> Succinyl-CoA. 2-Oxoglutarate + CoA + NAD+ <=> Succinyl-CoA + CO2 + NADH + H+ (R08549, EC 1.2.1.105). Catalysed by dihydrolipoyl dehydrogenase: lpd.
L-Glutamate <=> L-Glutamyl 5-phosphate. ATP + L-Glutamate <=> ADP + L-Glutamyl 5-phosphate (R00239, EC 2.7.2.11). Catalysed by glutamate 5-kinase: proB (LC1Hm_4137).
Protoporphyrin <=> Magnesium protoporphyrin. ATP + Protoporphyrin + Magnesium cation + H2O <=> ADP + Orthophosphate + Magnesium protoporphyrin + 2 H+ (R03877, EC 6.6.1.1). Catalysed by magnesium chelatase subunit D: chlD (LC1Hm_1186).
Heme <=> Heme O. Heme + H2O + trans,trans-Farnesyl diphosphate <=> Heme O + Diphosphate (R07411, EC 2.5.1.141). Catalysed by heme o synthase: cyoE (LC1Hm_2144).
Heme O <=> Heme A. Heme O + H2O + 2 Acceptor <=> Heme A + 2 Reduced acceptor (R07412, EC 1.17.99.9). Catalysed by heme a synthase: ctaA (LC1Hm_1011).
3-Phospho-D-glycerate <=> 3-Phospho-D-glyceroyl phosphate. ATP + 3-Phospho-D-glycerate <=> ADP + 3-Phospho-D-glyceroyl phosphate (R01512, EC 2.7.2.3). Catalysed by phosphoglycerate kinase: pgk (LC1Hm_3012).
3-Phospho-D-glycerate <=> 3-Phosphonooxypyruvate. 3-Phospho-D-glycerate + NAD+ <=> 3-Phosphonooxypyruvate + NADH + H+ (R01513, EC 1.1.1.95). Catalysed by D-3-phosphoglycerate dehydrogenase / 2-oxoglutarate reductase: serA2 (LC1Hm_2744), serA3 (LC1Hm_3301).
L-Serine <=> Pyruvate. L-Serine <=> Pyruvate + Ammonia (R00220, EC 4.3.1.19). Catalysed by threonine dehydratase: ilvA (LC1Hm_0259), ilvA (LC1Hm_4092).
L-Serine <=> O-Phospho-L-serine. O-Phospho-L-serine + H2O <=> L-Serine + Orthophosphate (R00582, EC 3.1.3.3). Catalysed by phosphoserine phosphatase: serB (LC1Hm_0008).
2-(2'-Methylthio)ethylmalic acid <=> 3-(2'-Methylthio)ethylmalic acid (R08620, EC 4.2.1.170). Catalysed by 3-isopropylmalate/(R)-2-methylmalate dehydratase large subunit: leuC.
2-Oxo-5-methylthiopentanoic acid <=> Homomethionine. 2-Oxo-5-methylthiopentanoic acid + L-Amino acid <=> Homomethionine + 2-Oxo acid (R08622, EC 2.6.1.-). Catalysed by branched-chain amino acid aminotransferase: ilvE, ilvE2.
L-Homocysteine <=> L-Methionine. 5-Methyltetrahydropteroyltri-L-glutamate + L-Homocysteine <=> Tetrahydropteroyltri-L-glutamate + L-Methionine (R04405, EC 2.1.1.14). Catalysed by 5-methyltetrahydropteroyltriglutamate--homocysteine methyltransferase: metE (LC1Hm_2014), metE2 (LC1Hm_2015).
D-Glycerate <=> 2-Phospho-D-glycerate. D-Glycerate + ATP <=> 2-Phospho-D-glycerate + ADP (R08572, EC 2.7.1.165). Catalysed by glycerate 2-kinase: gckA (LC1Hm_4126).
2-Phospho-D-glycerate <=> Phosphoenolpyruvate. 2-Phospho-D-glycerate <=> Phosphoenolpyruvate + H2O (R00658, EC 4.2.1.11). Catalysed by enolase 1/2/3: eno (LC1Hm_1943).
2-Phospho-D-glycerate <=> 3-Phospho-D-glycerate (R01518, EC 5.4.2.12). Catalysed by 2,3-bisphosphoglycerate-independent phosphoglycerate mutase: gpmI (LC1Hm_0823).
Ammonia <=> L-Glutamine. L-Glutamine + H2O <=> L-Glutamate + Ammonia (R00256, EC 3.5.1.2, 6.3.5.5). Catalysed by carbamoyl-phosphate synthase large subunit: carB; carbamoyl-phosphate synthase small subunit: carA; phosphoribosylformylglycinamidine synthase subunit PurQ / glutaminase: purQ (LC1Hm_0642).
L-Proline <=> (S)-1-Pyrroline-5-carboxylate. L-Proline + NAD+ <=> (S)-1-Pyrroline-5-carboxylate + NADH + H+ (R01248, EC 1.5.1.2). Catalysed by pyrroline-5-carboxylate reductase: proC (LC1Hm_4138).
L-Proline <=> (S)-1-Pyrroline-5-carboxylate. L-Proline + NADP+ <=> (S)-1-Pyrroline-5-carboxylate + NADPH + H+ (R01251, EC 1.5.1.2). Catalysed by pyrroline-5-carboxylate reductase: proC.
L-Proline <=> (S)-1-Pyrroline-5-carboxylate. L-Proline + Quinone <=> (S)-1-Pyrroline-5-carboxylate + Hydroquinone (R01253, EC 1.5.5.2). Catalysed by proline dehydrogenase: putA (LC1Hm_0132).
ATP + Glycerol <=> ADP + sn-Glycerol 3-phosphate (R00847, EC 2.7.1.30). Catalysed by glycerol kinase: glpK (LC1Hm_1832).
Links D-Glyceraldehyde and D-Glycerate. D-Glyceraldehyde + NAD+ + H2O <=> D-Glycerate + NADH + H+ (R01752, EC 1.2.1.3). Catalysed by aldehyde dehydrogenase (NAD+): putA3.
ADP <=> ATP. ATP + NDP <=> ADP + Nucleoside triphosphate (R00331, EC 2.7.4.6). Catalysed by nucleoside-diphosphate kinase: ndk (LC1Hm_1968).
L-Glutamate 5-semialdehyde <=> L-Glutamyl 5-phosphate. L-Glutamate 5-semialdehyde + Orthophosphate + NADP+ <=> L-Glutamyl 5-phosphate + NADPH + H+ (R03313, EC 1.2.1.41). Catalysed by glutamate-5-semialdehyde dehydrogenase: proA (LC1Hm_4136).
S-Adenosylmethioninamine + Putrescine <=> Spermidine. S-Adenosylmethioninamine + Putrescine <=> 5'-Methylthioadenosine + Spermidine (R01920, EC 2.5.1.16). Catalysed by spermidine synthase: speE (LC1Hm_1788).
sn-Glycerol 3-phosphate <=> Glycerone phosphate. sn-Glycerol 3-phosphate + FAD <=> Glycerone phosphate + FADH2 (R00848, EC 1.1.5.3). Catalysed by glycerol-3-phosphate dehydrogenase: glpA (LC1Hm_1830), glpA2 (LC1Hm_1912); glycerol-3-phosphate dehydrogenase subunit B: glpB (LC1Hm_1829); glycerol-3-phosphate dehydrogenase subunit C: glpC3 (LC1Hm_1828).
D-Fructose 1,6-bisphosphate <=> Glycerone phosphate + D-Glyceraldehyde 3-phosphate (R01068, EC 4.1.2.13). Catalysed by fructose-bisphosphate aldolase, class I: fbaB (LC1Hm_2011), fbaB2 (LC1Hm_2260); fructose-bisphosphate aldolase / 2-amino-3,7-dideoxy-D-threo-hept-6-ulosonate synthase: LC1Hm_2379.
D-Glyceraldehyde 3-phosphate <=> Glycerone phosphate (R01015, EC 5.3.1.1). Catalysed by triosephosphate isomerase (TIM): tpiA (LC1Hm_1729).
D-Glyceraldehyde 3-phosphate <=> 3-Phospho-D-glyceroyl phosphate. D-Glyceraldehyde 3-phosphate + Orthophosphate + NAD+ <=> 3-Phospho-D-glyceroyl phosphate + NADH + H+ (R01061, EC 1.2.1.12, 1.2.1.59). Catalysed by glyceraldehyde 3-phosphate dehydrogenase (phosphorylating): gapA2 (LC1Hm_3163); glyceraldehyde-3-phosphate dehydrogenase (NAD(P)+) (phosphorylating): gapA (LC1Hm_3010).
D-Glyceraldehyde 3-phosphate <=> 3-Phospho-D-glyceroyl phosphate. D-Glyceraldehyde 3-phosphate + Orthophosphate + NADP+ <=> 3-Phospho-D-glyceroyl phosphate + NADPH + H+ (R01063, EC 1.2.1.59). Catalysed by glyceraldehyde-3-phosphate dehydrogenase (NAD(P)+) (phosphorylating): gapA.
D-Ribose 5-phosphate <=> 5-Phospho-alpha-D-ribose 1-diphosphate. ATP + D-Ribose 5-phosphate <=> AMP + 5-Phospho-alpha-D-ribose 1-diphosphate (R01049, EC 2.7.6.1). Catalysed by ribose-phosphate pyrophosphokinase: prsA (LC1Hm_0093).
D-Ribose 5-phosphate <=> D-Ribulose 5-phosphate (R01056, EC 5.3.1.6). Catalysed by ribose 5-phosphate isomerase A: rpiA (LC1Hm_0314).
D-Fructose 6-phosphate <=> D-Fructose 1,6-bisphosphate. D-Fructose 1,6-bisphosphate + H2O <=> D-Fructose 6-phosphate + Orthophosphate (R00762, EC 3.1.3.11). Catalysed by fructose-1,6-bisphosphatase I: fbp (LC1Hm_2261).
L-Aspartate 4-semialdehyde + 6-Deoxy-5-ketofructose 1-phosphate <=> 2-Amino-3,7-dideoxy-D-threo-hept-6-ulosonic acid. L-Aspartate 4-semialdehyde + 6-Deoxy-5-ketofructose 1-phosphate <=> 2-Amino-3,7-dideoxy-D-threo-hept-6-ulosonic acid + Hydroxypyruvaldehyde phosphate (R08568, EC 2.2.1.10). Catalysed by fructose-bisphosphate aldolase / 2-amino-3,7-dideoxy-D-threo-hept-6-ulosonate synthase: LC1Hm_2379.
2-Amino-3,7-dideoxy-D-threo-hept-6-ulosonic acid <=> 3-Dehydroquinate. 2-Amino-3,7-dideoxy-D-threo-hept-6-ulosonic acid + H2O + NAD+ <=> 3-Dehydroquinate + Ammonia + NADH + H+ (R08569, EC 1.4.1.24). Catalysed by 3-dehydroquinate synthase II: LC1Hm_2380.
2-Oxoadipate <=> Glutaryl-CoA. 2-Oxoadipate + CoA + NAD+ <=> Glutaryl-CoA + CO2 + NADH + H+ (R01933, EC 1.2.1.-). Catalysed by dihydrolipoyl dehydrogenase: lpd.
Glutaryl-CoA <=> Crotonoyl-CoA. Glutaryl-CoA + Electron-transferring flavoprotein <=> Crotonoyl-CoA + Reduced electron-transferring flavoprotein + CO2 (R02488, EC 1.3.8.6). Catalysed by glutaryl-CoA dehydrogenase: caiA (LC1Hm_0120).
Indole <=> L-Tryptophan. L-Serine + Indole <=> L-Tryptophan + H2O (R00674, EC 4.2.1.20). Catalysed by tryptophan synthase alpha chain: trpA; tryptophan synthase beta chain: trpB, trpB2.
L-Arginine <=> Urea + L-Ornithine. L-Arginine + H2O <=> L-Ornithine + Urea (R00551, EC 3.5.3.1). Catalysed by arginase: arg (LC1Hm_2078).
L-Arginine <=> Agmatine. L-Arginine <=> Agmatine + CO2 (R00566, EC 4.1.1.19). Catalysed by arginine decarboxylase: pdaD (LC1Hm_0523).
Agmatine <=> Putrescine. Agmatine + H2O <=> Putrescine + Urea (R01157, EC 3.5.3.11). Catalysed by agmatinase: speB (LC1Hm_0648).
Propanoyl-CoA <=> (S)-Methylmalonyl-CoA. ATP + Propanoyl-CoA + HCO3- <=> ADP + Orthophosphate + (S)-Methylmalonyl-CoA (R01859, EC 6.4.1.3). Catalysed by acetyl-CoA/propionyl-CoA/long-chain acyl-CoA carboxylase, biotin carboxylase, biotin carboxyl carrier protein: pccA; acetyl-CoA/propionyl-CoA carboxylase carboxyl transferase subunit: pccB, pccB2; acetyl-CoA/propionyl-CoA carboxylase, PccX subunit: LC1Hm_1536.
Prephenate <=> 3-(4-Hydroxyphenyl)pyruvate. Prephenate + NAD+ <=> 3-(4-Hydroxyphenyl)pyruvate + CO2 + NADH + H+ (R01728, EC 1.3.1.12). Catalysed by prephenate dehydrogenase: tyrA (LC1Hm_1462).
Isocitrate <=> Oxalosuccinate. Isocitrate + NADP+ <=> Oxalosuccinate + NADPH + H+ (R01899, EC 1.1.1.42). Catalysed by isocitrate dehydrogenase: icd (LC1Hm_0808).
Oxalosuccinate <=> 2-Oxoglutarate. Oxalosuccinate <=> 2-Oxoglutarate + CO2 (R00268, EC 1.1.1.42). Catalysed by isocitrate dehydrogenase: icd.
(S)-Malate <=> Fumarate. (S)-Malate <=> Fumarate + H2O (R01082, EC 4.2.1.2). Catalysed by fumarate hydratase, class II: fumC (LC1Hm_2124).
D-Glucose 1-phosphate <=> alpha-D-Glucose 6-phosphate (R00959, EC 5.4.2.2). Catalysed by phosphomannomutase / phosphoglucomutase: manB.
alpha-D-Glucose 6-phosphate <=> beta-D-Glucose 6-phosphate (R02739, EC 5.3.1.9). Catalysed by glucose-6-phosphate isomerase: pgi (LC1Hm_0537).
D-Glucono-1,5-lactone 6-phosphate <=> 6-Phospho-D-gluconate. D-Glucono-1,5-lactone 6-phosphate + H2O <=> 6-Phospho-D-gluconate (R02035, EC 3.1.1.31). Catalysed by 6-phosphogluconolactonase: LC1Hm_1985.
6-Phospho-D-gluconate <=> D-Ribulose 5-phosphate. 6-Phospho-D-gluconate + NADP+ <=> D-Ribulose 5-phosphate + CO2 + NADPH + H+ (R01528, EC 1.1.1.44). Catalysed by 6-phosphogluconate dehydrogenase: gnd (LC1Hm_2935).
6-Phospho-D-gluconate <=> D-Ribulose 5-phosphate. 6-Phospho-D-gluconate + NAD+ <=> D-Ribulose 5-phosphate + CO2 + NADH + H+ (R10221, EC 1.1.1.343). Catalysed by 6-phosphogluconate dehydrogenase: gnd.
beta-D-Glucose 6-phosphate <=> D-Glucono-1,5-lactone 6-phosphate. beta-D-Glucose 6-phosphate + NAD+ <=> D-Glucono-1,5-lactone 6-phosphate + NADH + H+ (R10907, EC 1.1.1.388). Catalysed by NAD+ dependent glucose-6-phosphate dehydrogenase: LC1Hm_3107.
alpha-D-Glucose 6-phosphate <=> beta-D-Fructose 6-phosphate (R02740, EC 5.3.1.9). Catalysed by glucose-6-phosphate isomerase: pgi.
alpha-D-Glucose 6-phosphate <=> D-Fructose 6-phosphate (R13199, EC 5.3.1.9). Catalysed by glucose-6-phosphate isomerase: pgi.
D-Glucose 1-phosphate <=> D-Glucose 6-phosphate (R08639, EC 5.4.2.2). Catalysed by phosphomannomutase / phosphoglucomutase: manB.
D-Glucose 6-phosphate <=> D-Glucose. ATP + D-Glucose <=> ADP + D-Glucose 6-phosphate (R00299, EC 2.7.1.2). Catalysed by glucokinase: glk (LC1Hm_1387), glk2 (LC1Hm_1835).
D-Glucose <=> D-Glucono-1,5-lactone. D-Glucose + Quinone <=> D-Glucono-1,5-lactone + Hydroquinone (R00305, EC 1.1.5.9). Catalysed by glucose dehydrogenase: betA (LC1Hm_1738).
D-Glucose 6-phosphate <=> D-Fructose 6-phosphate (R00771, EC 5.3.1.9). Catalysed by glucose-6-phosphate isomerase: pgi.
1D-myo-Inositol 3-phosphate <=> myo-Inositol. 1D-myo-Inositol 3-phosphate + H2O <=> myo-Inositol + Orthophosphate (R01187, EC 3.1.3.25). Catalysed by myo-inositol-1(or 4)-monophosphatase: suhB (LC1Hm_1603), suhB2 (LC1Hm_2642).
L-Homoserine <=> O-Succinyl-L-homoserine. Succinyl-CoA + L-Homoserine <=> CoA + O-Succinyl-L-homoserine (R01777, EC 2.3.1.46). Catalysed by homoserine O-acetyltransferase/O-succinyltransferase: met2 (LC1Hm_0142).
Succinate <=> Succinyl-CoA. ATP + Succinate + CoA <=> ADP + Orthophosphate + Succinyl-CoA (R00405, EC 6.2.1.5). Catalysed by succinyl-CoA synthetase alpha subunit: sucD (LC1Hm_2060); succinyl-CoA synthetase beta subunit: sucC (LC1Hm_2061).
Succinate <=> Fumarate. Quinone + Succinate <=> Hydroquinone + Fumarate (R02164, EC 1.3.5.1). Catalysed by succinate dehydrogenase flavoprotein subunit: sdhA (LC1Hm_0968), sdhA2 (LC1Hm_1409); succinate dehydrogenase iron-sulfur subunit: sdhB (LC1Hm_1408); succinate dehydrogenase cytochrome b subunit: sdhC (LC1Hm_1406); succinate dehydrogenase membrane anchor subunit: sdhD (LC1Hm_1407).
L-Threonine <=> Glycine. L-Threonine <=> Glycine + Acetaldehyde (R00751, EC 4.1.2.48). Catalysed by threonine aldolase: ltaE (LC1Hm_1382).
L-Threonine <=> 2-Oxobutanoate. L-Threonine <=> 2-Oxobutanoate + Ammonia (R00996, EC 4.3.1.19). Catalysed by threonine dehydratase: ilvA.
Penicillin <=> 6-Aminopenicillanate. Penicillin + H2O <=> Carboxylate + 6-Aminopenicillanate (R02170, EC 3.5.1.11). Catalysed by penicillin G amidase: LC1Hm_2460.
AMP <=> ADP. ATP + AMP <=> 2 ADP (R00127, EC 2.7.4.3). Catalysed by adenylate kinase: adk (LC1Hm_0992); adenylate kinase: fap7 (LC1Hm_1734).
IMP <=> 1-(5'-Phosphoribosyl)-5-formamido-4-imidazolecarboxamide. IMP + H2O <=> 1-(5'-Phosphoribosyl)-5-formamido-4-imidazolecarboxamide (R01127, EC 3.5.4.10). Catalysed by IMP cyclohydrolase: purO (LC1Hm_0096).
IMP <=> Xanthosine 5'-phosphate. IMP + NAD+ + H2O <=> Xanthosine 5'-phosphate + NADH + H+ (R01130, EC 1.1.1.205). Catalysed by IMP dehydrogenase: guaB (LC1Hm_1461).
Xanthosine 5'-phosphate <=> Xanthosine. Xanthosine 5'-phosphate + H2O <=> Xanthosine + Orthophosphate (R02719, EC 3.1.3.5). Catalysed by 5'/3'-nucleotidase: surE (LC1Hm_1464).
L-Asparagine <=> L-Aspartate. L-Asparagine + H2O <=> L-Aspartate + Ammonia (R00485, EC 3.5.1.1). Catalysed by L-asparaginase / beta-aspartyl-peptidase: iaaA (LC1Hm_0806).
L-Asparagine <=> L-Aspartate. ATP + L-Aspartate + L-Glutamine + H2O <=> AMP + Diphosphate + L-Asparagine + L-Glutamate (R00578, EC 6.3.5.4). Catalysed by asparagine synthase (glutamine-hydrolysing): asnB (LC1Hm_1309).
N-Acetylornithine <=> L-Ornithine. N-Acetylornithine + H2O <=> Acetate + L-Ornithine (R00669, EC 3.5.1.16). Catalysed by acetylornithine deacetylase: argE2 (LC1Hm_2814).
5-Phosphoribosylamine <=> 5-Phospho-alpha-D-ribose 1-diphosphate. 5-Phosphoribosylamine + Diphosphate + L-Glutamate <=> L-Glutamine + 5-Phospho-alpha-D-ribose 1-diphosphate + H2O (R01072, EC 2.4.2.14). Catalysed by amidophosphoribosyltransferase: purF (LC1Hm_1430).
L-Leucine <=> 4-Methyl-2-oxopentanoate. L-Leucine + 2-Oxoglutarate <=> 4-Methyl-2-oxopentanoate + L-Glutamate (R01090, EC 2.6.1.42). Catalysed by branched-chain amino acid aminotransferase: ilvE, ilvE2.
beta-D-Glucose <=> beta-D-Glucose 6-phosphate. ATP + beta-D-Glucose <=> ADP + beta-D-Glucose 6-phosphate (R01600, EC 2.7.1.2). Catalysed by glucokinase: glk, glk2.
alpha-D-Glucose <=> alpha-D-Glucose 6-phosphate. ATP + alpha-D-Glucose <=> ADP + alpha-D-Glucose 6-phosphate (R01786, EC 2.7.1.2). Catalysed by glucokinase: glk, glk2.
Prunasin <=> Mandelonitrile. Prunasin + H2O <=> Mandelonitrile + D-Glucose (R02558, EC 3.2.1.21). Catalysed by beta-glucosidase: bglX, bglX2.
Prunasin <=> Amygdalin. Prunasin + D-Glucose <=> Amygdalin + H2O (R02985, EC 3.2.1.21). Catalysed by beta-glucosidase: bglX, bglX2.
5-Phosphoribosylamine <=> 5'-Phosphoribosylglycinamide. ATP + 5-Phosphoribosylamine + Glycine <=> ADP + Orthophosphate + 5'-Phosphoribosylglycinamide (R04144, EC 6.3.4.13). Catalysed by phosphoribosylamine---glycine ligase: purD (LC1Hm_1503).
5'-Phosphoribosylglycinamide <=> 5'-Phosphoribosyl-N-formylglycinamide. 10-Formyltetrahydrofolate + 5'-Phosphoribosylglycinamide <=> Tetrahydrofolate + 5'-Phosphoribosyl-N-formylglycinamide (R04325, EC 2.1.2.2). Catalysed by phosphoribosylglycinamide/phosphoribosylaminoimidazolecarboxamide formyltransferase: purNH (LC1Hm_2500).
5'-Phosphoribosyl-N-formylglycinamide <=> 2-(Formamido)-N1-(5'-phosphoribosyl)acetamidine. ATP + 5'-Phosphoribosyl-N-formylglycinamide + L-Glutamine + H2O <=> ADP + Orthophosphate + 2-(Formamido)-N1-(5'-phosphoribosyl)acetamidine + L-Glutamate (R04463, EC 6.3.5.3). Catalysed by phosphoribosylformylglycinamidine synthase subunit PurS: purS (LC1Hm_0641); phosphoribosylformylglycinamidine synthase subunit PurQ / glutaminase: purQ; phosphoribosylformylglycinamidine synthase subunit PurL: purL (LC1Hm_1290).
2-(Formamido)-N1-(5'-phosphoribosyl)acetamidine <=> Aminoimidazole ribotide. ATP + 2-(Formamido)-N1-(5'-phosphoribosyl)acetamidine <=> ADP + Orthophosphate + Aminoimidazole ribotide (R04208, EC 6.3.3.1). Catalysed by phosphoribosylformylglycinamidine cyclo-ligase: purM (LC1Hm_2090).
Aminoimidazole ribotide <=> 5-Carboxyamino-1-(5-phospho-D-ribosyl)imidazole. ATP + Aminoimidazole ribotide + HCO3- <=> ADP + Orthophosphate + 5-Carboxyamino-1-(5-phospho-D-ribosyl)imidazole (R07404, EC 6.3.4.18). Catalysed by 5-(carboxyamino)imidazole ribonucleotide synthase: purK (LC1Hm_1235).
5-Carboxyamino-1-(5-phospho-D-ribosyl)imidazole <=> 1-(5-Phospho-D-ribosyl)-5-amino-4-imidazolecarboxylate (R07405, EC 5.4.99.18). Catalysed by 5-(carboxyamino)imidazole ribonucleotide mutase: purE (LC1Hm_1237).
1-(5-Phospho-D-ribosyl)-5-amino-4-imidazolecarboxylate <=> 1-(5'-Phosphoribosyl)-5-amino-4-(N-succinocarboxamide)-imidazole. ATP + 1-(5-Phospho-D-ribosyl)-5-amino-4-imidazolecarboxylate + L-Aspartate <=> ADP + Orthophosphate + 1-(5'-Phosphoribosyl)-5-amino-4-(N-succinocarboxamide)-imidazole (R04591, EC 6.3.2.6). Catalysed by phosphoribosylaminoimidazole-succinocarboxamide synthase: purC (LC1Hm_0636).
1-(5'-Phosphoribosyl)-5-amino-4-(N-succinocarboxamide)-imidazole <=> 1-(5'-Phosphoribosyl)-5-amino-4-imidazolecarboxamide. 1-(5'-Phosphoribosyl)-5-amino-4-(N-succinocarboxamide)-imidazole <=> Fumarate + 1-(5'-Phosphoribosyl)-5-amino-4-imidazolecarboxamide (R04559, EC 4.3.2.2). Catalysed by adenylosuccinate lyase: purB (LC1Hm_2503).
1-(5'-Phosphoribosyl)-5-amino-4-imidazolecarboxamide <=> 1-(5'-Phosphoribosyl)-5-formamido-4-imidazolecarboxamide. 10-Formyltetrahydrofolate + 1-(5'-Phosphoribosyl)-5-amino-4-imidazolecarboxamide <=> Tetrahydrofolate + 1-(5'-Phosphoribosyl)-5-formamido-4-imidazolecarboxamide (R04560, EC 2.1.2.3). Catalysed by phosphoribosylglycinamide/phosphoribosylaminoimidazolecarboxamide formyltransferase: purNH.
Very-long-chain acyl-CoA <=> Very-long-chain alpha-carboxyacyl-CoA. ATP + Very-long-chain acyl-CoA + HCO3- <=> ADP + Orthophosphate + Very-long-chain alpha-carboxyacyl-CoA (R13256, EC 6.4.1.-). Catalysed by acetyl-CoA/propionyl-CoA/long-chain acyl-CoA carboxylase, biotin carboxylase, biotin carboxyl carrier protein: pccA.
Sucrose <=> D-Fructose. Sucrose + H2O <=> D-Fructose + D-Glucose (R00801, EC 3.2.1.26). Catalysed by beta-fructofuranosidase: sacC (LC1Hm_1261).
Prephytoene diphosphate <=> all-trans-Phytoene + Diphosphate (R07270, EC 2.5.1.32). Catalysed by 15-cis-phytoene synthase: crtB.
Enzyme N6-(dihydrolipoyl)lysine + NAD+ <=> Enzyme N6-(lipoyl)lysine + NADH + H+ (R07618, EC 1.8.1.4). Catalysed by dihydrolipoyl dehydrogenase: lpd.

Other genes on the map
argB (LC1Hm_3290): Acetylglutamate kinase [K05828; EC 2.7.2.17, 2.7.2.19]
argC (LC1Hm_3289): N-acetyl-gamma-glutamyl-phosphate reductase [K05829; EC 1.2.1.103, 1.2.1.106]
argD (LC1Hm_3291): Ornithine/acetylornithine aminotransferase [K05830; EC 2.6.1.118, 2.6.1.124]
LC1Hm_1003: Uncharacterized protein [K21162]
LC1Hm_0563: ornithine cyclodeaminase [K28013; EC 4.3.1.12]

Modules complete in this genome
Valine/isoleucine biosynthesis, pyruvate => valine / 2-oxobutanoate => isoleucine (M00019)
Cysteine biosynthesis, serine => cysteine (M00021)
Tryptophan biosynthesis, chorismate => tryptophan (M00023)
C10-C20 isoprenoid biosynthesis, bacteria (M00364)
C10-C20 isoprenoid biosynthesis, archaea (M00365)
Histidine biosynthesis, PRPP => histidine (M00026)
Threonine biosynthesis, aspartate => homoserine => threonine (M00018)
Leucine biosynthesis, 2-oxoisovalerate => 2-oxoisocaproate (M00432)
C5 isoprenoid biosynthesis, mevalonate pathway, archaea (M00849)
Heme biosynthesis, archaea, siroheme => heme (M00847)
Bacterioruberin biosynthesis, archaea, lycopene => bacterioruberin (M01041)
